blankName (saracardoso/Metabolic_Models): Terpenoid backbone biosynthesis
Organism: Homo sapiens
10 reactions and 8 genes.

- acetoacetyl-CoA + acetyl-CoA + H2O -> CoA + H+ + HMG-CoA in the mitochondria. MAR01573 (EC 2.3.3.10), encoded by HMGCS2. PMID 11479731, 11087424, 11108725, 1358203, 7893153.
- farnesyl-PP + 7 isopentenyl-pPP -> all-trans-decaprenyl-diphosphate + 7 PPi in the cytosol. MAR06901 (EC 2.5.1.91), encoded by PDSS1 or PDSS2.
- 4-hydroxybenzoate + all-trans-decaprenyl-diphosphate -> 3-decaprenyl-4-hydroxybenzoate + PPi in the mitochondria. MAR06903 (EC 2.5.1.39), encoded by COQ2.
- 3-decaprenyl-4-hydroxybenzoate + H+ + NADPH + O2 -> 3,4-dihydroxy-5-all-trans-decaprenylbenzoate + H2O + NADP+ in the mitochondria. MAR06904 (EC 1.14.13.-), encoded by COQ6.
- 3,4-dihydroxy-5-all-trans-decaprenylbenzoate + SAM -> 3-methoxy-4-hydroxy-5-all-trans-decaprenylbenzoate + H+ + SAH in the mitochondria. MAR06905 (EC 2.1.1.114), encoded by COQ3.
- 3-methoxy-4-hydroxy-5-all-trans-decaprenylbenzoate + H+ -> 2-methoxy-6-(all-trans-decaprenyl)phenol + CO2 in the mitochondria. MAR06906 (EC 4.1.1.-), no gene assigned.
- 2-methoxy-6-(all-trans-decaprenyl)phenol + H+ + NADPH + O2 -> 2-methoxy-6-all trans-decaprenyl-2-methoxy-1,4-benzoquinol + H2O + NADP+ in the mitochondria. MAR06907 (EC 1.14.13.-), encoded by COQ6.
- 2-methoxy-6-all trans-decaprenyl-2-methoxy-1,4-benzoquinol + SAM -> 6-methoxy-3-methyl-2-all-trans-decaprenyl-1,4-benzoquinol + H+ + SAH in the mitochondria. MAR06908 (EC 2.1.1.201), encoded by COQ5.
- 6-methoxy-3-methyl-2-all-trans-decaprenyl-1,4-benzoquinol + H+ + NADPH + O2 -> 3-demethylubiquinol-10 + H2O + NADP+ in the mitochondria. MAR06909 (EC 1.14.-.-), encoded by COQ7.
- 3-demethylubiquinol-10 + SAM -> H+ + SAH + ubiquinol in the mitochondria. MAR06910 (EC 2.1.1.64), encoded by COQ3.

Genes: HMGCS2, PDSS1, PDSS2, COQ2, COQ6, COQ3, COQ5, COQ7